# Quorum sensing - Micromonospora sp. SH-82
KEGG pathway micn02024
Organism: Micromonospora sp. SH-82 (Prokaryotes > Bacteria > Actinomycetota > Micromonospora)
The steps and any description are KEGG's general ones. This genome's genes are matched to them by orthology.
Only part of this genome's gene assignments is listed here.
Class: Cellular Processes > Cellular community - prokaryotes

[Genes]
  ribA (WHN02_17810): GTP cyclohydrolase II [K01497; EC 3.5.4.25]
  WHN02_01425: ABC transporter substrate-binding protein [K01999]
  WHN02_21885: ABC transporter ATP-binding protein [K02031]
  WHN02_07450: ABC transporter substrate-binding protein [K02035]
  WHN02_16955: ABC transporter substrate-binding protein [K02035]
  secA (WHN02_09440): preprotein translocase subunit SecA [K03070; EC 7.4.2.8]
  secA2 (WHN02_19595): preprotein translocase subunit SecA [K03070; EC 7.4.2.8]
  secE (WHN02_01740): preprotein translocase subunit SecE [K03073]
  secG (WHN02_23710): preprotein translocase subunit SecG [K03075]
  secY (WHN02_01565): preprotein translocase subunit SecY [K03076]
  ffh (WHN02_10795): signal recognition particle subunit SRP54 [K03106; EC 3.6.5.4]
  ftsY (WHN02_10770): fused signal recognition particle receptor [K03110]
  yajC (WHN02_13640): preprotein translocase subunit YajC [K03210]
  yidC (WHN02_04715): YidC/Oxa1 family membrane protein insertase [K03217]
  WHN02_14120: DMT family transporter [K09936]
  WHN02_23215: dipeptide ABC transporter ATP-binding protein [K10823]
  ribD (WHN02_13970): diaminohydroxyphosphoribosylaminopyrimidine deaminase / 5-amino-6-(5-phosphoribosylamino)uracil reductase [K11752; EC 3.5.4.26, 1.1.1.193]
  ribD (WHN02_14995): diaminohydroxyphosphoribosylaminopyrimidine deaminase / 5-amino-6-(5-phosphoribosylamino)uracil reductase [K11752; EC 3.5.4.26, 1.1.1.193]
  WHN02_07675: anthranilate synthase family protein [K13063; EC 2.6.1.86]
  WHN02_01110: ABC transporter permease [K15582]
  WHN02_25745: ABC transporter ATP-binding protein [K15583]
  WHN02_22630: lantibiotic dehydratase [K20483; EC 3.13.2.4]
